One subsystem of B_wexlerae (DriesClose/Validation-PaRMMoSaHN), a genome-scale metabolic model of an organism or community that the file does not name: 5 reactions and 1 gene.

1. acyl-CoA oxidase (octadecanoyl-CoA), peroxisomal, EC 1.3.3.6
   H+ + O2 + strcoa → H2O2 + (2E)-Octadecenoyl-CoA  (cytosol)
   Genes: KMAKEL_15255

2. acyl-CoA oxidase (hexadecanoyl-CoA), peroxisomal, EC 1.3.3.6
   O2 + Palmitoyl-CoA → H2O2 + (2E)-Hexadecenoyl-CoA  (cytosol)
   Genes: KMAKEL_15255

3. acyl-CoA oxidase, EC 1.3.3.6
   O2 + Myristoyl-CoA → H2O2 + (2E)-Tetradecenoyl-CoA  (cytosol)
   Genes: KMAKEL_15255

4. acyl-CoA oxidase (dodecanoyl-CoA), peroxisomal, EC 1.3.3.6
   O2 + Lauroyl-CoA → H2O2 + (2E)-Dodecenoyl-CoA  (cytosol)
   Genes: KMAKEL_15255

5. acyl-CoA oxidase (decanoyl-CoA), peroxisomal, EC 1.3.3.6
   O2 + Decanoyl-CoA → H2O2 + (2E)-Decenoyl-CoA  (cytosol)
   Genes: KMAKEL_15255

Subsystem: fatty acid beta-oxidation V (unsaturated, odd number, di-isomerase-dependent)